AGORA 1.03 Actinomyces georgiae DSM 6843: Glutamate metabolism
Organism: Actinomyces georgiae DSM 6843
4 reactions and 7 genes.

1. glutamate racemase (GLUR), EC 5.1.1.3
   D-Glutamate <-> L-glutamate(1-)  (cytosol)
   Genes: g.207006.CDS.888 or g.207006.CDS.1352

2. Glutamine Synthetase (GLNS), EC 6.3.1.2
   ATP + L-glutamate(1-) + Ammonium -> ADP + L-glutamine + H+ + phosphate  (cytosol)
   Genes: g.207006.CDS.1553 or g.207006.CDS.1991 or g.207006.CDS.1036

3. glutaminase (GLUN), EC 1.4.1.13, 1.4.7.1, 3.5.1.2
   L-glutamine + H2O -> L-glutamate(1-) + Ammonium  (cytosol)
   Genes: g.207006.CDS.2017

4. glutamate dehydrogenase (NADP) (GLUDy), EC 1.4.1.13, 1.4.1.3, 1.4.1.4
   L-glutamate(1-) + H2O + NADP+ <-> 2-Oxoglutarate + H+ + NADPH + Ammonium  (cytosol)
   Genes: g.207006.CDS.130